Generated by homology with MetaCyc database (JunGeng/Microbiota-D3): D-galactose degradation V (Leloir pathway)
Organism: an organism or community that the file does not name
4 reactions and 4 genes.

1. mutarotase;galactose-1-epimerase;Aldose 1-epimerase;aldose-1-epimerase (ALDOSE1EPIM-RXN), EC 5.1.3.3
   beta-D-galactopyranose <=> alpha-D-galactopyranose  (system)
   Genes: YP_007824794.1
   Rhea 28678

2. galactokinase (GALACTOKIN-RXN), EC 2.7.1.6
   alpha-D-galactopyranose + ATP <=> ADP + alpha-D-galactose 1-phosphate + H+  (system)
   Genes: YP_007825176.1
   Rhea 13556; KEGG R01092

3. UDP-glucose 4-epimerase;UDP-galactose 4-epimerase;UDP-D-glucose/UDP-D-galactose 4-epimerase;UDP-glucose-4-epimerase (UDPGLUCEPIM-RXN), EC 5.1.3.2
   UDP-alpha-D-glucose <=> UDP-alpha-D-galactose  (system)
   Genes: YP_007824456.1
   Rhea 22171; KEGG R00291

4. phosphoglucomutase;alpha-phosphoglucomutase (PHOSPHOGLUCMUT-RXN), EC 5.4.2.2
   alpha-D-glucopyranose 1-phosphate <=> D-glucose-6-phosphate  (system)
   Genes: YP_007822821.1
   Rhea 23539; KEGG R00959